A KEGG organism pathway
Organism: Deinococcus radiodurans (Prokaryotes > Bacteria > Deinococcota > Deinococcus) (part 2 of 7)
Projected from a reference pathway through KEGG orthologs, so not all of it need apply to this organism.

Reaction sequence 9:
2. dADP <=> dATP. ATP + dADP <=> ADP + dATP (R01137, EC 2.7.4.6). Catalysed by nucleoside-diphosphate kinase: ndk (DR_2499).
3. New starting compound: GDP <=> dGDP. dGDP + Thioredoxin disulfide + H2O <=> GDP + Thioredoxin (R02019, EC 1.17.4.1). Catalysed by ribonucleoside-diphosphate reductase alpha chain: DR_2374, DR_B0108; ribonucleoside-diphosphate reductase beta chain: nrdF.
4. dGDP <=> dGTP. ATP + dGDP <=> ADP + dGTP (R01857, EC 2.7.4.6). Catalysed by nucleoside-diphosphate kinase: ndk.
5. New starting compound: CDP <=> dCDP. dCDP + Thioredoxin disulfide + H2O <=> Thioredoxin + CDP (R02024, EC 1.17.4.1). Catalysed by ribonucleoside-diphosphate reductase alpha chain: DR_2374, DR_B0108; ribonucleoside-diphosphate reductase beta chain: nrdF.
6. dCDP <=> dCTP. ATP + dCDP <=> ADP + dCTP (R02326, EC 2.7.4.6). Catalysed by nucleoside-diphosphate kinase: ndk.
7. New starting compound: UDP <=> dUDP. dUDP + Thioredoxin disulfide + H2O <=> Thioredoxin + UDP (R02018, EC 1.17.4.1). Catalysed by ribonucleoside-diphosphate reductase alpha chain: DR_2374, DR_B0108; ribonucleoside-diphosphate reductase beta chain: nrdF.
8. dUDP <=> dUTP. ATP + dUDP <=> ADP + dUTP (R02331, EC 2.7.4.6). Catalysed by nucleoside-diphosphate kinase: ndk.

Reaction sequence 10:
1. Oxaloacetate <=> Phosphoenolpyruvate. ATP + Oxaloacetate <=> ADP + Phosphoenolpyruvate + CO2 (R00341, EC 4.1.1.49). Catalysed by phosphoenolpyruvate carboxykinase (ATP): DR_0977.
2. Phosphoenolpyruvate <=> 2-Phospho-D-glycerate. Reaction R00658 (eno), as in step 9 of reaction sequence 5.
3. 2-Phospho-D-glycerate <=> 3-Phospho-D-glycerate. Reaction R01518 (DR_0602, DR_2564, DR_2227), as in step 8 of reaction sequence 5.
4. 3-Phospho-D-glycerate <=> 3-Phospho-D-glyceroyl phosphate. Reaction R01512 (pgk), as in step 7 of reaction sequence 5.
5. 3-Phospho-D-glyceroyl phosphate <=> D-Glyceraldehyde 3-phosphate. Reaction R01061 (DR_1343), as in step 6 of reaction sequence 5.
6. D-Glyceraldehyde 3-phosphate <=> Glycerone phosphate. Reaction R01015 (tpiA), as in step 5 of reaction sequence 5.
7. Glycerone phosphate + D-Glyceraldehyde 3-phosphate <=> D-Fructose 1,6-bisphosphate. Reaction R01068 (DR_1589), as in step 4 of reaction sequence 5.
8. D-Fructose 1,6-bisphosphate <=> D-Fructose 6-phosphate. D-Fructose 1,6-bisphosphate + H2O <=> D-Fructose 6-phosphate + Orthophosphate (R00762, EC 3.1.3.11). Catalysed by fructose-1,6-bisphosphatase II: glpX (DR_2013).

Reaction sequence 11:
1. Phosphoenolpyruvate + D-Erythrose 4-phosphate <=> 2-Dehydro-3-deoxy-D-arabino-heptonate 7-phosphate. Phosphoenolpyruvate + D-Erythrose 4-phosphate + H2O <=> 2-Dehydro-3-deoxy-D-arabino-heptonate 7-phosphate + Orthophosphate (R01826, EC 2.5.1.54). Catalysed by 3-deoxy-7-phosphoheptulonate synthase: DR_1817; 3-deoxy-7-phosphoheptulonate synthase / chorismate mutase: DR_1001.
2. 2-Dehydro-3-deoxy-D-arabino-heptonate 7-phosphate <=> 3-Dehydroquinate. 2-Dehydro-3-deoxy-D-arabino-heptonate 7-phosphate <=> 3-Dehydroquinate + Orthophosphate (R03083, EC 4.2.3.4). Catalysed by 3-dehydroquinate synthase: DR_0777.
3. 3-Dehydroquinate <=> 3-Dehydroshikimate. 3-Dehydroquinate <=> 3-Dehydroshikimate + H2O (R03084, EC 4.2.1.10). Catalysed by 3-dehydroquinate dehydratase II: DR_0778.
4. 3-Dehydroshikimate <=> Shikimate. Shikimate + NADP+ <=> 3-Dehydroshikimate + NADPH + H+ (R02413, EC 1.1.1.25). Catalysed by shikimate dehydrogenase: DR_0077.
5. Shikimate <=> Shikimate 3-phosphate. ATP + Shikimate <=> ADP + Shikimate 3-phosphate (R02412, EC 2.7.1.71). Catalysed by shikimate kinase: DR_0776.
6. Shikimate 3-phosphate <=> 5-O-(1-Carboxyvinyl)-3-phosphoshikimate. Phosphoenolpyruvate + Shikimate 3-phosphate <=> Orthophosphate + 5-O-(1-Carboxyvinyl)-3-phosphoshikimate (R03460, EC 2.5.1.19). Catalysed by 3-phosphoshikimate 1-carboxyvinyltransferase: DR_1096.
7. 5-O-(1-Carboxyvinyl)-3-phosphoshikimate <=> Chorismate. 5-O-(1-Carboxyvinyl)-3-phosphoshikimate <=> Chorismate + Orthophosphate (R01714, EC 4.2.3.5). Catalysed by chorismate synthase: DR_0775.

Reaction sequence 12:
1. D-Fructose 6-phosphate <=> D-Glucosamine 6-phosphate. L-Glutamine + D-Fructose 6-phosphate <=> L-Glutamate + D-Glucosamine 6-phosphate (R00768, EC 2.6.1.16). Catalysed by glutamine---fructose-6-phosphate transaminase (isomerizing): DR_0302, DR_A0154.
2. D-Glucosamine 6-phosphate <=> alpha-D-Glucosamine 1-phosphate. alpha-D-Glucosamine 1-phosphate <=> D-Glucosamine 6-phosphate (R02060, EC 5.4.2.10). Catalysed by phosphoglucosamine mutase: glmM (DR_2071).
3. alpha-D-Glucosamine 1-phosphate <=> N-Acetyl-alpha-D-glucosamine 1-phosphate. Acetyl-CoA + alpha-D-Glucosamine 1-phosphate <=> CoA + N-Acetyl-alpha-D-glucosamine 1-phosphate (R05332, EC 2.3.1.157). Catalysed by bifunctional UDP-N-acetylglucosamine pyrophosphorylase / glucosamine-1-phosphate N-acetyltransferase: glmU (DR_0808).
4. N-Acetyl-alpha-D-glucosamine 1-phosphate <=> UDP-N-acetyl-alpha-D-glucosamine. UTP + N-Acetyl-alpha-D-glucosamine 1-phosphate <=> Diphosphate + UDP-N-acetyl-alpha-D-glucosamine (R00416, EC 2.7.7.23). Catalysed by bifunctional UDP-N-acetylglucosamine pyrophosphorylase / glucosamine-1-phosphate N-acetyltransferase: glmU.
5. UDP-N-acetyl-alpha-D-glucosamine <=> UDP-N-acetyl-3-(1-carboxyvinyl)-D-glucosamine. Phosphoenolpyruvate + UDP-N-acetyl-alpha-D-glucosamine <=> UDP-N-acetyl-3-(1-carboxyvinyl)-D-glucosamine + Orthophosphate (R00660, EC 2.5.1.7). Catalysed by UDP-N-acetylglucosamine 1-carboxyvinyltransferase: DR_1123.
6. UDP-N-acetyl-3-(1-carboxyvinyl)-D-glucosamine <=> UDP-N-acetylmuramate. UDP-N-acetylmuramate + NAD+ <=> UDP-N-acetyl-3-(1-carboxyvinyl)-D-glucosamine + NADH + H+ (R03191, EC 1.3.1.98). Catalysed by UDP-N-acetylmuramate dehydrogenase: DR_0628. Alternatively: UDP-N-acetylmuramate + NADP+ <=> UDP-N-acetyl-3-(1-carboxyvinyl)-D-glucosamine + NADPH + H+ (R03192, EC 1.3.1.98). Catalysed by UDP-N-acetylmuramate dehydrogenase: DR_0628.

Reaction sequence 13:
1. Chorismate <=> Anthranilate. Chorismate + Ammonia <=> Anthranilate + Pyruvate + H2O (R00985, EC 4.1.3.27). Catalysed by anthranilate synthase component I: DR_1791; anthranilate synthase component II: DR_1766. Alternatively: Chorismate + L-Glutamine <=> Anthranilate + Pyruvate + L-Glutamate (R00986, EC 4.1.3.27). Catalysed by anthranilate synthase component I: DR_1791; anthranilate synthase component II: DR_1766.
2. Anthranilate <=> N-(5-Phospho-D-ribosyl)anthranilate. N-(5-Phospho-D-ribosyl)anthranilate + Diphosphate <=> Anthranilate + 5-Phospho-alpha-D-ribose 1-diphosphate (R01073, EC 2.4.2.18). Catalysed by anthranilate phosphoribosyltransferase: trpD (DR_1767).
3. N-(5-Phospho-D-ribosyl)anthranilate <=> 1-(2-Carboxyphenylamino)-1-deoxy-D-ribulose 5-phosphate (R03509, EC 5.3.1.24). Catalysed by phosphoribosylanthranilate isomerase: DR_0123.
4. 1-(2-Carboxyphenylamino)-1-deoxy-D-ribulose 5-phosphate <=> Indoleglycerol phosphate. 1-(2-Carboxyphenylamino)-1-deoxy-D-ribulose 5-phosphate <=> Indoleglycerol phosphate + CO2 + H2O (R03508, EC 4.1.1.48). Catalysed by indole-3-glycerol phosphate synthase: trpC (DR_1426).
5. Indoleglycerol phosphate <=> L-Tryptophan. L-Serine + Indoleglycerol phosphate <=> L-Tryptophan + D-Glyceraldehyde 3-phosphate + H2O (R02722, EC 4.2.1.20). Catalysed by tryptophan synthase alpha chain: trpA (DR_0942); tryptophan synthase beta chain: DR_0941.

Reaction sequence 14:
1. Acetyl-CoA + Oxaloacetate <=> Citrate. Reaction R00351 (DR_0757), as in step 1 of reaction sequence 2.
2. Citrate <=> cis-Aconitate. Reaction R01325 (DR_1720), as in step 2 of reaction sequence 2.
3. cis-Aconitate <=> Isocitrate. Reaction R01900 (DR_1720), as in step 2 of reaction sequence 2.
4. Isocitrate <=> Glyoxylate. Isocitrate <=> Succinate + Glyoxylate (R00479, EC 4.1.3.1). Catalysed by isocitrate/methylisocitrate lyase: DR_0828.
5. Acetyl-CoA + Glyoxylate <=> (S)-Malate. (S)-Malate + CoA <=> Acetyl-CoA + H2O + Glyoxylate (R00472, EC 2.3.3.9). Catalysed by malate synthase: DR_1155, DR_A0277.
6. (S)-Malate <=> Oxaloacetate. Reaction R00342 (DR_0325), as in step 10 of reaction sequence 2.

Reaction sequence 15:
1. L-Aspartate <=> 4-Phospho-L-aspartate. ATP + L-Aspartate <=> ADP + 4-Phospho-L-aspartate (R00480, EC 2.7.2.4). Catalysed by aspartate kinase: DR_1365.
2. 4-Phospho-L-aspartate <=> L-Aspartate 4-semialdehyde. L-Aspartate 4-semialdehyde + Orthophosphate + NADP+ <=> 4-Phospho-L-aspartate + NADPH + H+ (R02291, EC 1.2.1.11). Catalysed by aspartate-semialdehyde dehydrogenase: DR_2008.
3. L-Aspartate 4-semialdehyde <=> L-Homoserine. L-Homoserine + NAD+ <=> L-Aspartate 4-semialdehyde + NADH + H+ (R01773, EC 1.1.1.3). Catalysed by homoserine dehydrogenase: DR_1278. Alternatively: L-Homoserine + NADP+ <=> L-Aspartate 4-semialdehyde + NADPH + H+ (R01775, EC 1.1.1.3). Catalysed by homoserine dehydrogenase: DR_1278.
4. L-Homoserine <=> O-Phospho-L-homoserine. ATP + L-Homoserine <=> ADP + O-Phospho-L-homoserine (R01771, EC 2.7.1.39). Catalysed by homoserine kinase: DR_2390.
5. O-Phospho-L-homoserine <=> L-Threonine. O-Phospho-L-homoserine + H2O <=> L-Threonine + Orthophosphate (R01466, EC 4.2.3.1). Catalysed by threonine synthase: DR_A0360.

Reaction sequence 16 (genes listed for only part of it):
1. Geranylgeranyl diphosphate <=> Prephytoene diphosphate. 2 Geranylgeranyl diphosphate <=> Diphosphate + Prephytoene diphosphate (R02065, EC 2.5.1.32). Catalysed by 15-cis-phytoene synthase: DR_0862.
2. Prephytoene diphosphate <=> 15-cis-Phytoene. Prephytoene diphosphate <=> Diphosphate + 15-cis-Phytoene (R04218, EC 2.5.1.32). Catalysed by 15-cis-phytoene synthase: DR_0862.
3. 15-cis-Phytoene <=> 15,9'-dicis-Phytofluene. Reaction R09653. No gene is listed for this step.
4. 15,9'-dicis-Phytofluene <=> 9,15,9'-tricis-zeta-Carotene. Reaction R09654. No gene is listed for this step.
5. 9,15,9'-tricis-zeta-Carotene <=> 9,9'-dicis-zeta-Carotene. Reaction R09655. No gene is listed for this step.
6. 9,9'-dicis-zeta-Carotene <=> 7,9,9'-tricis-Neurosporene. Reaction R09656. No gene is listed for this step.
7. 7,9,9'-tricis-Neurosporene <=> 7,9,7',9'-tetracis-Lycopene. Reaction R09658. No gene is listed for this step.
8. 7,9,7',9'-tetracis-Lycopene <=> Lycopene. Reaction R07512. No gene is listed for this step.
9. From the product of step 2: 15-cis-Phytoene <=> all-trans-Phytofluene. 15-cis-Phytoene + Acceptor <=> all-trans-Phytofluene + Reduced acceptor (R09692, EC 1.3.99.28, 1.3.99.29, 1.3.99.31). Catalysed by phytoene desaturase: DR_0861.
10. all-trans-Phytofluene <=> all-trans-zeta-Carotene. all-trans-Phytofluene + Acceptor <=> all-trans-zeta-Carotene + Reduced acceptor (R04787, EC 1.3.99.28, 1.3.99.29, 1.3.99.31). Catalysed by phytoene desaturase: DR_0861.
11. all-trans-zeta-Carotene <=> all-trans-Neurosporene. all-trans-zeta-Carotene + Reduced acceptor + Oxygen <=> all-trans-Neurosporene + 2 H2O + Acceptor (R04798, EC 1.3.99.26, 1.3.99.28, 1.3.99.31). Catalysed by phytoene desaturase: DR_0861.
12. all-trans-Neurosporene <=> Lycopene. all-trans-Neurosporene + Reduced acceptor + Oxygen <=> Lycopene + Acceptor + 2 H2O (R04800, EC 1.3.99.26, 1.3.99.31). Catalysed by phytoene desaturase: DR_0861.

Reaction sequence 17:
1. D-Glucose 1-phosphate <=> ADP-glucose. ATP + D-Glucose 1-phosphate <=> Diphosphate + ADP-glucose (R00948, EC 2.7.7.27). Catalysed by glucose-1-phosphate adenylyltransferase: DR_1689, DR_1824.
2. ADP-glucose <=> Amylose. ADP-glucose + Amylose <=> ADP + Amylose (R02421, EC 2.4.1.21). Catalysed by starch synthase: DR_0594.
3. Amylose <=> Starch (R02110, EC 2.4.1.18). Catalysed by 1,4-alpha-glucan branching enzyme: DR_1848.
4. Starch <=> Maltodextrin. Starch + n H2O <=> (n+1) Maltodextrin (R11261, EC 3.2.1.68). Catalysed by isoamylase: DR_0264.
5. Maltodextrin <=> 1-alpha-D-[(1->4)-alpha-D-Glucosyl](n-1)-alpha-D-glucopyranoside (R01824, EC 5.4.99.15). Catalysed by (1->4)-alpha-D-glucan 1-alpha-D-glucosylmutase: DR_0463.
6. 1-alpha-D-[(1->4)-alpha-D-Glucosyl](n-1)-alpha-D-glucopyranoside <=> alpha,alpha-Trehalose. 1-alpha-D-[(1->4)-alpha-D-Glucosyl](n-1)-alpha-D-glucopyranoside + H2O <=> alpha,alpha-Trehalose + Maltodextrin (R11256, EC 3.2.1.141). Catalysed by maltooligosyltrehalose trehalohydrolase: DR_0464.

Reaction sequence 18 (genes listed for only part of it):
1. AMP <=> IMP. Reaction R00181. No gene is listed for this step.
2. IMP <=> Inosine. IMP + H2O <=> Inosine + Orthophosphate (R01126, EC 3.1.3.5). Catalysed by 5'-nucleotidase: DR_0505; 5'/3'-nucleotidase: surE (DR_2397); 5'-nucleotidase / UDP-sugar diphosphatase: DR_A0018.
3. From the substrate of step 1: AMP <=> Adenosine. AMP + H2O <=> Adenosine + Orthophosphate (R00183, EC 3.1.3.5). Catalysed by 5'-nucleotidase: DR_0505; 5'/3'-nucleotidase: surE; 5'-nucleotidase / UDP-sugar diphosphatase: DR_A0018.
4. Adenosine <=> Inosine. Adenosine + H2O <=> Inosine + Ammonia (R01560, EC 3.5.4.4). Catalysed by purine-nucleoside/S-methyl-5'-thioadenosine phosphorylase / adenosine deaminase: DR_1966.
5. Inosine <=> Hypoxanthine. Inosine + Orthophosphate <=> Hypoxanthine + alpha-D-Ribose 1-phosphate (R01863, EC 2.4.2.1). Catalysed by purine-nucleoside phosphorylase: deoD (DR_2166); purine-nucleoside/S-methyl-5'-thioadenosine phosphorylase / adenosine deaminase: DR_1966.
6. Hypoxanthine <=> Xanthine. Hypoxanthine + NAD+ + H2O <=> Xanthine + NADH + H+ (R01768, EC 1.17.1.4). Catalysed by xanthine dehydrogenase YagR molybdenum-binding subunit: DR_A0231, DR_A0237; xanthine dehydrogenase YagS FAD-binding subunit: DR_A0232, DR_A0236; xanthine dehydrogenase small subunit: DR_A0177; xanthine dehydrogenase large subunit: DR_A0178; xanthine dehydrogenase YagT iron-sulfur-binding subunit: DR_A0233, DR_A0235.
7. Xanthine <=> Urate. Xanthine + NAD+ + H2O <=> Urate + NADH + H+ (R02103, EC 1.17.1.4). Catalysed by xanthine dehydrogenase YagR molybdenum-binding subunit: DR_A0231, DR_A0237; xanthine dehydrogenase YagS FAD-binding subunit: DR_A0232, DR_A0236; xanthine dehydrogenase small subunit: DR_A0177; xanthine dehydrogenase large subunit: DR_A0178; xanthine dehydrogenase YagT iron-sulfur-binding subunit: DR_A0233, DR_A0235.

Reaction sequence 19:
1. Chorismate <=> 3-[(1-Carboxyvinyl)oxy]benzoate. Chorismate <=> 3-[(1-Carboxyvinyl)oxy]benzoate + H2O (R10666, EC 4.2.1.151). Catalysed by chorismate dehydratase: DR_0370.
2. 3-[(1-Carboxyvinyl)oxy]benzoate <=> 6-Amino-6-deoxyfutalosine. S-Adenosyl-L-methionine + 3-[(1-Carboxyvinyl)oxy]benzoate + H2O <=> 6-Amino-6-deoxyfutalosine + L-Methionine + HCO3- (R10667, EC 2.5.1.120). Catalysed by aminodeoxyfutalosine synthase: DR_0366.
3. 6-Amino-6-deoxyfutalosine <=> Futalosine. 6-Amino-6-deoxyfutalosine + H2O <=> Futalosine + Ammonia (R10695, EC 3.5.4.40). Catalysed by aminodeoxyfutalosine deaminase: DR_0824.
4. Futalosine <=> Dehypoxanthine futalosine. Futalosine + H2O <=> Dehypoxanthine futalosine + Hypoxanthine (R08587, EC 3.2.2.26). Catalysed by futalosine hydrolase: DR_1664.
5. Dehypoxanthine futalosine <=> Cyclic dehypoxanthine futalosine. Dehypoxanthine futalosine + S-Adenosyl-L-methionine <=> Cyclic dehypoxanthine futalosine + 5'-Deoxyadenosine + L-Methionine (R08588, EC 1.21.98.1). Catalysed by cyclic dehypoxanthinyl futalosine synthase: DR_0064.
6. Cyclic dehypoxanthine futalosine <=> 1,4-Dihydroxy-6-naphthoate. Cyclic dehypoxanthine futalosine <=> 1,4-Dihydroxy-6-naphthoate + Glycerone (R08589, EC 4.1.99.29). Catalysed by 5,8-dihydroxy-2-naphthoate synthase: DR_1011.

Reaction sequence 20:
1. IMP <=> Xanthosine 5'-phosphate. IMP + NAD+ + H2O <=> Xanthosine 5'-phosphate + NADH + H+ (R01130, EC 1.1.1.205). Catalysed by IMP dehydrogenase: DR_1878.
2. Xanthosine 5'-phosphate <=> GMP. ATP + Xanthosine 5'-phosphate + Ammonia <=> AMP + Diphosphate + GMP (R01230, EC 6.3.5.2). Catalysed by GMP synthase (glutamine-hydrolysing): guaA (DR_1874). Alternatively: ATP + Xanthosine 5'-phosphate + L-Glutamine + H2O <=> AMP + Diphosphate + GMP + L-Glutamate (R01231, EC 6.3.5.2). Catalysed by GMP synthase (glutamine-hydrolysing): guaA.
3. GMP <=> GDP. ATP + GMP <=> ADP + GDP (R00332, EC 2.7.4.8). Catalysed by guanylate kinase: gmk (DR_2289).
4. GDP <=> GTP. ATP + GDP <=> ADP + GTP (R00330, EC 2.7.4.6). Catalysed by nucleoside-diphosphate kinase: ndk.

Reaction sequence 21:
1. UMP <=> UDP. ATP + UMP <=> ADP + UDP (R00158, EC 2.7.4.22). Catalysed by uridylate kinase: pyrH (DR_1511).
2. UDP <=> UTP. ATP + UDP <=> ADP + UTP (R00156, EC 2.7.4.6). Catalysed by nucleoside-diphosphate kinase: ndk.
3. UTP <=> CTP. ATP + UTP + Ammonia <=> ADP + Orthophosphate + CTP (R00571, EC 6.3.4.2). Catalysed by CTP synthase: pyrG (DR_1573). Alternatively: ATP + UTP + L-Glutamine + H2O <=> ADP + Orthophosphate + CTP + L-Glutamate (R00573, EC 6.3.4.2). Catalysed by CTP synthase: pyrG.
4. CTP <=> CDP. ATP + CDP <=> ADP + CTP (R00570, EC 2.7.4.6). Catalysed by nucleoside-diphosphate kinase: ndk.

Reaction sequence 22:
1. 2-Oxoglutarate + Acetyl-CoA <=> (R)-2-Hydroxybutane-1,2,4-tricarboxylate. Acetyl-CoA + H2O + 2-Oxoglutarate <=> (R)-2-Hydroxybutane-1,2,4-tricarboxylate + CoA (R00271, EC 2.3.3.14). Catalysed by homocitrate synthase: DR_1238.
2. (R)-2-Hydroxybutane-1,2,4-tricarboxylate <=> (Z)-But-1-ene-1,2,4-tricarboxylate. (R)-2-Hydroxybutane-1,2,4-tricarboxylate <=> (Z)-But-1-ene-1,2,4-tricarboxylate + H2O (R03444, EC 4.2.1.114). Catalysed by methanogen homoaconitase large subunit: DR_1610; methanogen homoaconitase small subunit: leuD (DR_1614).
3. (Z)-But-1-ene-1,2,4-tricarboxylate <=> Homoisocitrate. Homoisocitrate <=> (Z)-But-1-ene-1,2,4-tricarboxylate + H2O (R04371, EC 4.2.1.114). Catalysed by methanogen homoaconitase large subunit: DR_1610; methanogen homoaconitase small subunit: leuD.
  Alternative to steps 2-3: (R)-2-Hydroxybutane-1,2,4-tricarboxylate <=> Homoisocitrate (R09720, EC 4.2.1.114). Catalysed by methanogen homoaconitase large subunit: DR_1610; methanogen homoaconitase small subunit: leuD.
4. Homoisocitrate <=> 2-Oxoadipate. Homoisocitrate + NAD+ <=> 2-Oxoadipate + CO2 + NADH + H+ (R01934, EC 1.1.1.87). Catalysed by homoisocitrate dehydrogenase: DR_1674.

Reaction sequence 23:
1. D-Fructose 6-phosphate + D-Glyceraldehyde 3-phosphate <=> D-Erythrose 4-phosphate + D-Xylulose 5-phosphate (R01067, EC 2.2.1.1). Catalysed by transketolase: DR_2256.
2. D-Erythrose 4-phosphate + D-Fructose 6-phosphate <=> Sedoheptulose 7-phosphate + D-Glyceraldehyde 3-phosphate. Sedoheptulose 7-phosphate + D-Glyceraldehyde 3-phosphate <=> D-Erythrose 4-phosphate + D-Fructose 6-phosphate (R08575, EC 2.2.1.2). Catalysed by transaldolase: DR_1337.
3. Sedoheptulose 7-phosphate + D-Glyceraldehyde 3-phosphate <=> D-Ribose 5-phosphate + D-Xylulose 5-phosphate (R01641, EC 2.2.1.1). Catalysed by transketolase: DR_2256.
4. D-Xylulose 5-phosphate <=> D-Ribulose 5-phosphate. D-Ribulose 5-phosphate <=> D-Xylulose 5-phosphate (R01529, EC 5.1.3.1). Catalysed by ribulose-phosphate 3-epimerase: DR_1401.
5. D-Ribulose 5-phosphate <=> D-Ribose 5-phosphate. D-Ribose 5-phosphate <=> D-Ribulose 5-phosphate (R01056, EC 5.3.1.6). Catalysed by ribose 5-phosphate isomerase A: DR_0845.

Reaction sequence 24:
1. Pantothenate <=> D-4'-Phosphopantothenate. ATP + Pantothenate <=> ADP + D-4'-Phosphopantothenate (R03018, EC 2.7.1.33). Catalysed by type III pantothenate kinase: DR_0461.
2. D-4'-Phosphopantothenate <=> (R)-4'-Phosphopantothenoyl-L-cysteine. CTP + D-4'-Phosphopantothenate + L-Cysteine <=> CMP + Diphosphate + (R)-4'-Phosphopantothenoyl-L-cysteine (R04231, EC 6.3.2.5). Catalysed by phosphopantothenoylcysteine decarboxylase / phosphopantothenate---cysteine ligase: DR_0579.
3. (R)-4'-Phosphopantothenoyl-L-cysteine <=> Pantetheine 4'-phosphate. (R)-4'-Phosphopantothenoyl-L-cysteine <=> Pantetheine 4'-phosphate + CO2 (R03269, EC 4.1.1.36). Catalysed by phosphopantothenoylcysteine decarboxylase / phosphopantothenate---cysteine ligase: DR_0579.
4. Pantetheine 4'-phosphate <=> Dephospho-CoA. ATP + Pantetheine 4'-phosphate <=> Diphosphate + Dephospho-CoA (R03035, EC 2.7.7.3). Catalysed by pantetheine-phosphate adenylyltransferase: coaD (DR_0642).
5. Dephospho-CoA <=> CoA. ATP + Dephospho-CoA <=> ADP + CoA (R00130, EC 2.7.1.24). Catalysed by dephospho-CoA kinase: coaE (DR_1892).

Reaction sequence 25:
1. GTP <=> (8S)-3',8-Cyclo-7,8-dihydroguanosine 5'-triphosphate. GTP + S-Adenosyl-L-methionine + Reduced acceptor <=> (8S)-3',8-Cyclo-7,8-dihydroguanosine 5'-triphosphate + 5'-Deoxyadenosine + L-Methionine + Acceptor (R09394, EC 4.1.99.22). Catalysed by GTP 3',8-cyclase: moaA (DR_0266).
2. (8S)-3',8-Cyclo-7,8-dihydroguanosine 5'-triphosphate <=> Precursor Z. (8S)-3',8-Cyclo-7,8-dihydroguanosine 5'-triphosphate + H2O <=> Precursor Z + Diphosphate (R11372, EC 4.6.1.17). Catalysed by cyclic pyranopterin monophosphate synthase: moaC (DR_2571).
3. Precursor Z <=> Molybdopterin. Precursor Z + 2 Thiocarboxy-[sulfur-carrier protein] <=> Molybdopterin + 2 Sulfur-carrier protein (R09395, EC 2.8.1.12). Catalysed by MoaE-MoaD fusion protein: DR_2607.
4. Molybdopterin <=> Adenylated molybdopterin. ATP + Molybdopterin <=> Diphosphate + Adenylated molybdopterin (R09726, EC 2.7.7.75). Catalysed by molybdopterin adenylyltransferase: DR_1292.
5. Adenylated molybdopterin <=> Molybdoenzyme molybdenum cofactor. Adenylated molybdopterin + Molybdate <=> Molybdoenzyme molybdenum cofactor + AMP + H2O (R09735, EC 2.10.1.1). Catalysed by molybdopterin molybdotransferase: DR_0076.

Reaction sequence 26:
1. IMP <=> N6-(1,2-Dicarboxyethyl)-AMP. GTP + IMP + L-Aspartate <=> GDP + Orthophosphate + N6-(1,2-Dicarboxyethyl)-AMP (R01135, EC 6.3.4.4). Catalysed by adenylosuccinate synthase: DR_0035.
2. N6-(1,2-Dicarboxyethyl)-AMP <=> AMP. N6-(1,2-Dicarboxyethyl)-AMP <=> Fumarate + AMP (R01083, EC 4.3.2.2). Catalysed by adenylosuccinate lyase: DR_2178.
3. AMP <=> ADP. ATP + AMP <=> 2 ADP (R00127, EC 2.7.4.3). Catalysed by adenylate kinase: DR_2117.
4. ADP <=> ATP. ATP + NDP <=> ADP + Nucleoside triphosphate (R00331, EC 2.7.4.6). Catalysed by nucleoside-diphosphate kinase: ndk.

Reaction sequence 27:
1. Sulfate <=> Adenylyl sulfate. ATP + Sulfate <=> Diphosphate + Adenylyl sulfate (R00529, EC 2.7.7.4). Catalysed by sulfate adenylyltransferase: sat (DR_A0016).
2. Adenylyl sulfate <=> 3'-Phosphoadenylyl sulfate. ATP + Adenylyl sulfate <=> ADP + 3'-Phosphoadenylyl sulfate (R00509, EC 2.7.1.25). Catalysed by adenylylsulfate kinase: DR_A0014.
3. 3'-Phosphoadenylyl sulfate <=> Sulfite. Thioredoxin + 3'-Phosphoadenylyl sulfate <=> Thioredoxin disulfide + Sulfite + Adenosine 3',5'-bisphosphate (R02021, EC 1.8.4.8). Catalysed by phosphoadenosine phosphosulfate reductase: DR_A0015.
4. Sulfite <=> Hydrogen sulfide. Hydrogen sulfide + 6 Oxidized ferredoxin + 3 H2O <=> Sulfite + 6 Reduced ferredoxin + 6 H+ (R00859, EC 1.8.7.1). Catalysed by sulfite reductase (ferredoxin): DR_A0013.

Reaction sequence 28:
1. Glycine + Lipoylprotein <=> [Protein]-S8-aminomethyldihydrolipoyllysine + CO2 (R03425, EC 1.4.4.2). Catalysed by glycine cleavage system P protein (glycine dehydrogenase): DR_1809.
2. [Protein]-S8-aminomethyldihydrolipoyllysine + Tetrahydrofolate <=> Dihydrolipoylprotein + 5,10-Methylenetetrahydrofolate + Ammonia (R04125, EC 2.1.2.10). Catalysed by glycine cleavage system T protein (aminomethyltransferase): DR_1812.
3. Dihydrolipoylprotein <=> Lipoylprotein. Dihydrolipoylprotein + NAD+ <=> Lipoylprotein + NADH + H+ (R03815, EC 1.8.1.4). Catalysed by dihydrolipoyl dehydrogenase: DR_2370, DR_2526.
4. From the substrate of step 2: Glycine + Tetrahydrofolate <=> Ammonia + 5,10-Methylenetetrahydrofolate. Glycine + Tetrahydrofolate + NAD+ <=> 5,10-Methylenetetrahydrofolate + Ammonia + CO2 + NADH + H+ (R01221, EC 1.4.1.27). Catalysed by glycine cleavage system P protein (glycine dehydrogenase): DR_1809; dihydrolipoyl dehydrogenase: DR_2370, DR_2526; glycine cleavage system T protein (aminomethyltransferase): DR_1812; glycine cleavage system H protein: DR_1811.

Reaction sequence 29:
1. 3-Methyl-2-oxobutanoic acid + Acetyl-CoA <=> alpha-Isopropylmalate. alpha-Isopropylmalate + CoA <=> Acetyl-CoA + 3-Methyl-2-oxobutanoic acid + H2O (R01213, EC 2.3.3.13). Catalysed by 2-isopropylmalate synthase: DR_1482.
2. alpha-Isopropylmalate => (2R,3S)-3-Isopropylmalate. alpha-Isopropylmalate <=> 2-Isopropylmaleate + H2O (R03968, EC 4.2.1.33). Catalysed by 3-isopropylmalate/(R)-2-methylmalate dehydratase large subunit: DR_1778; 3-isopropylmalate/(R)-2-methylmalate dehydratase small subunit: leuD (DR_1784). Then: (2R,3S)-3-Isopropylmalate <=> 2-Isopropylmaleate + H2O (R04001, EC 4.2.1.33). Catalysed by 3-isopropylmalate/(R)-2-methylmalate dehydratase large subunit: DR_1778; 3-isopropylmalate/(R)-2-methylmalate dehydratase small subunit: leuD.
3. (2R,3S)-3-Isopropylmalate <=> 4-Methyl-2-oxopentanoate. (2R,3S)-3-Isopropylmalate + NAD+ <=> (2S)-2-Isopropyl-3-oxosuccinate + NADH + H+ (R04426, EC 1.1.1.85). Catalysed by 3-isopropylmalate dehydrogenase: DR_1785. Then: 4-Methyl-2-oxopentanoate + CO2 <=> (2S)-2-Isopropyl-3-oxosuccinate (R01652). Non-enzymatic.

Reaction sequence 30 (genes listed for only part of it):
1. Acetyl-CoA <=> Malonyl-CoA. ATP + Acetyl-CoA + HCO3- <=> ADP + Orthophosphate + Malonyl-CoA (R00742, EC 6.4.1.2). Catalysed by acetyl-CoA carboxylase, biotin carboxylase subunit: DR_0117; acetyl-CoA carboxylase carboxyl transferase subunit alpha: DR_1214; acetyl-CoA carboxylase carboxyl transferase subunit beta: DR_1215; acetyl-CoA carboxylase biotin carboxyl carrier protein: DR_0118.
2. Malonyl-CoA <=> Malonyl-[acyl-carrier protein]. Malonyl-CoA + Acyl-carrier protein <=> CoA + Malonyl-[acyl-carrier protein] (R01626, EC 2.3.1.39). Catalysed by [acyl-carrier-protein] S-malonyltransferase: DR_1945.
3. From the substrate of step 1: Acetyl-CoA <=> Acetyl-[acyl-carrier protein]. Reaction R01624. No gene is listed for this step.
4. Acetyl-[acyl-carrier protein] + Malonyl-[acyl-carrier protein] <=> Acetoacetyl-[acp]. Reaction R04355 (DR_1941), as in step 1 of reaction sequence 1.
  Alternative to steps 3-4: Acetyl-CoA + Malonyl-[acyl-carrier protein] <=> Acetoacetyl-[acp]. Acetyl-CoA + Malonyl-[acyl-carrier protein] <=> Acetoacetyl-[acp] + CoA + CO2 (R10707, EC 2.3.1.180). Catalysed by 3-oxoacyl-[acyl-carrier-protein] synthase III: DR_1946, DR_1947.

Reaction sequence 31:
1. D-Glucose 1-phosphate <=> dTDP-glucose. dTTP + D-Glucose 1-phosphate <=> Diphosphate + dTDP-glucose (R02328, EC 2.7.7.24). Catalysed by glucose-1-phosphate thymidylyltransferase: DR_A0031, DR_A0042.
2. dTDP-glucose <=> dTDP-4-oxo-6-deoxy-D-glucose. dTDP-glucose <=> dTDP-4-oxo-6-deoxy-D-glucose + H2O (R06513, EC 4.2.1.46). Catalysed by dTDP-glucose 4,6-dehydratase: DR_A0041.
3. dTDP-4-oxo-6-deoxy-D-glucose <=> dTDP-4-dehydro-beta-L-rhamnose (R06514, EC 5.1.3.13). Catalysed by dTDP-4-dehydrorhamnose 3,5-epimerase: DR_A0043.
4. dTDP-4-dehydro-beta-L-rhamnose <=> dTDP-L-rhamnose. dTDP-L-rhamnose + NADP+ <=> dTDP-4-dehydro-beta-L-rhamnose + NADPH + H+ (R02777, EC 1.1.1.133). Catalysed by dTDP-4-dehydrorhamnose reductase: DR_A0044.

Reaction sequence 32:
1. Octanoyl-[acp] <=> [Lipoyl-carrier protein E2]-N6-octanoyl-L-lysine. Octanoyl-[acp] + Lipoyl-carrier protein E2 <=> [Lipoyl-carrier protein E2]-N6-octanoyl-L-lysine + Acyl-carrier protein (R12427, EC 2.3.1.181). Catalysed by lipoyl(octanoyl) transferase: DR_0764.
2. [Lipoyl-carrier protein E2]-N6-octanoyl-L-lysine <=> Enzyme N6-(dihydrolipoyl)lysine. [Lipoyl-carrier protein E2]-N6-octanoyl-L-lysine + [Fe-S] cluster scaffold protein carrying a [4Fe-4S]2+ cluster + 2 S-Adenosyl-L-methionine + 2 Reduced [2Fe-2S] ferredoxin + 8 H+ <=> Enzyme N6-(dihydrolipoyl)lysine + [Fe-S] cluster scaffold protein + 2 Hydrogen sulfide + 4 Fe2+ + 2 L-Methionine + 2 5'-Deoxyadenosine + 2 Oxidized [2Fe-2S] ferredoxin (R12423, EC 2.8.1.8). Catalysed by lipoyl synthase: DR_0765.
3. From the substrate of step 1: Octanoyl-[acp] <=> [Glycine cleavage system H]-N6-octanoyl-L-lysine. Octanoyl-[acp] + Glycine cleavage system H <=> [Glycine cleavage system H]-N6-octanoyl-L-lysine + Acyl-carrier protein (R12428, EC 2.3.1.181). Catalysed by lipoyl(octanoyl) transferase: DR_0764.
4. [Glycine cleavage system H]-N6-octanoyl-L-lysine <=> Dihydrolipoylprotein. [Glycine cleavage system H]-N6-octanoyl-L-lysine + [Fe-S] cluster scaffold protein carrying a [4Fe-4S]2+ cluster + 2 S-Adenosyl-L-methionine + 2 Reduced [2Fe-2S] ferredoxin + 8 H+ <=> Dihydrolipoylprotein + [Fe-S] cluster scaffold protein + 2 Hydrogen sulfide + 4 Fe2+ + 2 L-Methionine + 2 5'-Deoxyadenosine + 2 Oxidized [2Fe-2S] ferredoxin (R12424, EC 2.8.1.8). Catalysed by lipoyl synthase: DR_0765.

Name of this pathway: Metabolic pathways - Deinococcus radiodurans
KEGG pathway dra01100
